A KEGG organism pathway
Organism: Pseudomonas mosselii (Prokaryotes > Bacteria > other Gammaproteobacteria > Pseudomonas)
Derived from the reference map by orthology, which does not show that the pathway is active here.
Only part of this genome's gene assignments is listed here. (part 4 of 6)

## Reaction sequence 54 (genes listed for only part of it)
(1) IMP <=> Xanthosine 5'-phosphate. Reaction R01130.
(2) Xanthosine 5'-phosphate <=> GMP. ATP + Xanthosine 5'-phosphate + Ammonia <=> AMP + Diphosphate + GMP (R01230, EC 6.3.5.2). Catalysed by GMP synthase (glutamine-hydrolysing): CLJ08_18190. Alternatively: ATP + Xanthosine 5'-phosphate + L-Glutamine + H2O <=> AMP + Diphosphate + GMP + L-Glutamate (R01231, EC 6.3.5.2). Catalysed by GMP synthase (glutamine-hydrolysing): CLJ08_18190.
(3) GMP <=> GDP. Reaction R00332.
(4) GDP <=> GTP. ATP + GDP <=> ADP + GTP (R00330, EC 2.7.4.6). Catalysed by nucleoside-diphosphate kinase: CLJ08_08265.

## Reaction sequence 55 (genes listed for only part of it)
(1) L-Tyrosine <=> 3-(4-Hydroxyphenyl)pyruvate. Reaction R00734 or R00729.
(2) 3-(4-Hydroxyphenyl)pyruvate <=> Homogentisate. 3-(4-Hydroxyphenyl)pyruvate + Oxygen <=> Homogentisate + CO2 (R02521, EC 1.13.11.27). Catalysed by 4-hydroxyphenylpyruvate dioxygenase: hppD (CLJ08_24720).
(3) Homogentisate <=> 4-Maleylacetoacetate. Reaction R02519.
(4) 4-Maleylacetoacetate <=> 4-Fumarylacetoacetate (R03181, EC 5.2.1.2). Catalysed by maleylacetoacetate isomerase: maiA (CLJ08_17185).
(5) 4-Fumarylacetoacetate <=> Acetoacetate + Fumarate. Acetoacetate + Fumarate <=> 4-Fumarylacetoacetate + H2O (R01364, EC 3.7.1.2). Catalysed by fumarylacetoacetase: fahA (CLJ08_17180).

## Reaction sequence 56 (genes listed for only part of it)
(1) Pyruvate <=> (R)-2-Methylmalate. Reaction R07399.
(2) (R)-2-Methylmalate <=> 2-Methylmaleate. (R)-2-Methylmalate <=> 2-Methylmaleate + H2O (R03896, EC 4.2.1.35). Catalysed by 3-isopropylmalate/(R)-2-methylmalate dehydratase large subunit: leuC; 3-isopropylmalate/(R)-2-methylmalate dehydratase small subunit: leuD.
(3) 2-Methylmaleate <=> D-erythro-3-Methylmalate. 2-Methylmaleate + H2O <=> D-erythro-3-Methylmalate (R03898, EC 4.2.1.35). Catalysed by 3-isopropylmalate/(R)-2-methylmalate dehydratase large subunit: leuC; 3-isopropylmalate/(R)-2-methylmalate dehydratase small subunit: leuD.
(4) D-erythro-3-Methylmalate <=> 2-Oxobutanoate. 2-Oxobutanoate + CO2 + NADH + H+ <=> D-erythro-3-Methylmalate + NAD+ (R00994, EC 1.1.1.85). Catalysed by 3-isopropylmalate dehydrogenase: leuB.

## Reaction sequence 57 (genes listed for only part of it)
(1) Glycine + Lipoylprotein <=> [Protein]-S8-aminomethyldihydrolipoyllysine + CO2. Reaction R03425.
(2) [Protein]-S8-aminomethyldihydrolipoyllysine + Tetrahydrofolate <=> Dihydrolipoylprotein + 5,10-Methylenetetrahydrofolate + Ammonia (R04125, EC 2.1.2.10). Catalysed by glycine cleavage system T protein (aminomethyltransferase): gcvT (CLJ08_11630), gcvT (CLJ08_17985).
(3) Dihydrolipoylprotein <=> Lipoylprotein. Dihydrolipoylprotein + NAD+ <=> Lipoylprotein + NADH + H+ (R03815, EC 1.8.1.4). Catalysed by dihydrolipoyl dehydrogenase: lpdA.
(4) From the substrate of step 2: Glycine + Tetrahydrofolate <=> Ammonia + 5,10-Methylenetetrahydrofolate. Glycine + Tetrahydrofolate + NAD+ <=> 5,10-Methylenetetrahydrofolate + Ammonia + CO2 + NADH + H+ (R01221, EC 1.4.1.27). Catalysed by dihydrolipoyl dehydrogenase: lpdA; glycine cleavage system T protein (aminomethyltransferase): gcvT; glycine cleavage system H protein: gcvH (CLJ08_11625), gcvH (CLJ08_18000).

## Reaction sequence 58 (genes listed for only part of it)
(1) GMP <=> Guanosine. GMP + H2O <=> Guanosine + Orthophosphate (R01227, EC 3.1.3.5, 3.1.3.-). Catalysed by 5'/3'-nucleotidase: CLJ08_18840; GMP/IMP 5'-nucleotidase: CLJ08_14080.
(2) Guanosine <=> Guanine. Guanosine + Orthophosphate <=> Guanine + alpha-D-Ribose 1-phosphate (R02147, EC 2.4.2.1). Catalysed by purine/pyrimidine-nucleoside phosphorylase: CLJ08_21070.
(3) Guanine <=> Xanthine. Reaction R01676.
(4) Xanthine <=> Urate. Reaction R02103 (xdhA, xdhB, CLJ08_01570), as in step 7 of reaction sequence 49.

## Reaction sequence 59 (genes listed for only part of it)
(1) L-Arginine <=> Agmatine. L-Arginine <=> Agmatine + CO2 (R00566, EC 4.1.1.19). Catalysed by arginine decarboxylase: CLJ08_04015; arginine decarboxylase: CLJ08_09085.
(2) Agmatine <=> Putrescine. Agmatine + H2O <=> Putrescine + Urea (R01157, EC 3.5.3.11). Catalysed by agmatinase: speB (CLJ08_22655).
(3) New starting compound: S-Adenosyl-L-methionine <=> S-Adenosylmethioninamine. Reaction R00178.
(4) S-Adenosylmethioninamine + Putrescine <=> Spermidine. Reaction R01920.

## Reaction sequence 60 (genes listed for only part of it)
(1) Sedoheptulose 7-phosphate <=> D-glycero-alpha-D-manno-Heptose 7-phosphate (R09769, EC 5.3.1.28). Catalysed by D-sedoheptulose 7-phosphate isomerase: CLJ08_17675.
(2) D-glycero-alpha-D-manno-Heptose 7-phosphate <=> D-glycero-alpha-D-manno-Heptose 1,7-bisphosphate. Reaction R09770.
(3) D-glycero-alpha-D-manno-Heptose 1,7-bisphosphate <=> D-glycero-alpha-D-manno-Heptose 1-phosphate. D-glycero-alpha-D-manno-Heptose 1,7-bisphosphate + H2O <=> D-glycero-alpha-D-manno-Heptose 1-phosphate + Orthophosphate (R09771, EC 3.1.3.83). Catalysed by D-glycero-D-manno-heptose 1,7-bisphosphate phosphatase: CLJ08_12665.
(4) D-glycero-alpha-D-manno-Heptose 1-phosphate <=> GDP-D-glycero-alpha-D-manno-heptose. Reaction R09772.

## Further reactions
  Acetyl-CoA <=> Malonyl-CoA. ATP + Acetyl-CoA + HCO3- <=> ADP + Orthophosphate + Malonyl-CoA (R00742, EC 6.4.1.2). Catalysed by acetyl-CoA carboxylase, biotin carboxylase subunit: CLJ08_24145.
  3-Hydroxypropionyl-CoA <=> Propenoyl-CoA. 3-Hydroxypropionyl-CoA <=> Propenoyl-CoA + H2O (R03045, EC 4.2.1.17). Catalysed by enoyl-CoA hydratase: CLJ08_03955, CLJ08_25480; 3-hydroxyacyl-CoA dehydrogenase / enoyl-CoA hydratase / 3-hydroxybutyryl-CoA epimerase / enoyl-CoA isomerase: fadB.
  Malonyl-CoA + Acyl-carrier protein <=> Malonyl-[acyl-carrier protein]. Malonyl-CoA + Acyl-carrier protein <=> CoA + Malonyl-[acyl-carrier protein] (R01626, EC 2.3.1.39). Catalysed by [acyl-carrier-protein] S-malonyltransferase: fabD (CLJ08_04885).
  2-Hydroxymuconate <=> gamma-Oxalocrotonate (R03966, EC 5.3.2.6). Catalysed by 4-oxalocrotonate tautomerase: CLJ08_00940.
  2-Hydroxy-5-methyl-cis,cis-muconate <=> 2-Oxo-5-methyl-cis-muconate (R05389, EC 5.3.2.6). Catalysed by 4-oxalocrotonate tautomerase: CLJ08_00940.
  3-Oxo-OPC8-CoA <=> OPC6-CoA. OPC6-CoA + Acetyl-CoA <=> CoA + 3-Oxo-OPC8-CoA (R07891, EC 2.3.1.16). Catalysed by acetyl-CoA acyltransferase: fadA.
  3-Oxo-OPC6-CoA <=> OPC4-CoA. OPC4-CoA + Acetyl-CoA <=> CoA + 3-Oxo-OPC6-CoA (R07895, EC 2.3.1.16). Catalysed by acetyl-CoA acyltransferase: fadA.
  3-Oxo-OPC4-CoA <=> (+)-7-Isojasmonic acid CoA. (+)-7-Isojasmonic acid CoA + Acetyl-CoA <=> CoA + 3-Oxo-OPC4-CoA (R07899, EC 2.3.1.16). Catalysed by acetyl-CoA acyltransferase: fadA.
  Pyruvate <=> Oxaloacetate. ATP + Pyruvate + HCO3- <=> ADP + Orthophosphate + Oxaloacetate (R00344, EC 6.4.1.1). Catalysed by pyruvate carboxylase subunit A: CLJ08_13185; pyruvate carboxylase subunit B: oadA (CLJ08_13190).
  2-Oxoglutarate <=> L-Glutamate. L-Glutamate + NADP+ + H2O <=> 2-Oxoglutarate + Ammonia + NADPH + H+ (R00248, EC 1.4.1.13). Catalysed by glutamate synthase (NADPH) large chain: CLJ08_14575.
  D-Erythrose 4-phosphate + Glycerone phosphate <=> Sedoheptulose 1,7-bisphosphate. Sedoheptulose 1,7-bisphosphate <=> Glycerone phosphate + D-Erythrose 4-phosphate (R01829, EC 4.1.2.13). Catalysed by fructose-bisphosphate aldolase, class II: fba.
  S-Methyl-5-thio-D-ribose 1-phosphate <=> S-Methyl-5-thio-D-ribulose 1-phosphate (R04420, EC 5.3.1.23). Catalysed by methylthioribose-1-phosphate isomerase: mtnA (CLJ08_05635).
  1,2-Dihydroxy-5-(methylthio)pent-1-en-3-one <=> 4-Methylthio-2-oxobutanoic acid. 1,2-Dihydroxy-5-(methylthio)pent-1-en-3-one + Oxygen <=> 4-Methylthio-2-oxobutanoic acid + Formate (R07364, EC 1.13.11.54). Catalysed by 1,2-dihydroxy-3-keto-5-methylthiopentene dioxygenase: CLJ08_05310.
  Acetoacetyl-CoA + Acetyl-CoA <=> (S)-3-Hydroxy-3-methylglutaryl-CoA. (S)-3-Hydroxy-3-methylglutaryl-CoA + CoA <=> Acetyl-CoA + H2O + Acetoacetyl-CoA (R01978, EC 2.3.3.10). Catalysed by hydroxymethylglutaryl-CoA synthase: CLJ08_20735.
  Pyruvate <=> (S)-2-Acetolactate. (S)-2-Acetolactate + CO2 <=> 2 Pyruvate (R00226, EC 2.2.1.6). Catalysed by acetolactate synthase I/III small subunit: CLJ08_09310.
  (R)-2,3-Dihydroxy-3-methylbutanoate <=> 3-Methyl-2-oxobutanoic acid. (R)-2,3-Dihydroxy-3-methylbutanoate <=> 3-Methyl-2-oxobutanoic acid + H2O (R04441, EC 4.2.1.9). Catalysed by dihydroxy-acid dehydratase: CLJ08_14315.
  Phosphoenolpyruvate <=> Pyruvate. ATP + Pyruvate <=> ADP + Phosphoenolpyruvate (R00200, EC 2.7.1.40). Catalysed by pyruvate kinase: pyk (CLJ08_07690), pyk (CLJ08_20795).
  Chorismate <=> Isochorismate (R01717, EC 5.4.4.2). Catalysed by isochorismate synthase: CLJ08_25615.
  2-Oxoadipate <=> (R)-2-Hydroxyglutarate. 2-Oxoadipate + Oxygen <=> (R)-2-Hydroxyglutarate + CO2 (R13011, EC 1.13.11.93). Catalysed by 2-oxoadipate dioxygenase/decarboxylase: CLJ08_12150.
  Phosphoribosyl-AMP <=> 5-(5-Phospho-D-ribosylaminoformimino)-1-(5-phosphoribosyl)-imidazole-4-carboxamide. Phosphoribosyl-AMP + H2O <=> 5-(5-Phospho-D-ribosylaminoformimino)-1-(5-phosphoribosyl)-imidazole-4-carboxamide (R04037, EC 3.5.4.19). Catalysed by phosphoribosyl-AMP cyclohydrolase: CLJ08_10635.
  5-(5-Phospho-D-ribosylaminoformimino)-1-(5-phosphoribosyl)-imidazole-4-carboxamide <=> N-(5'-Phospho-D-1'-ribulosylformimino)-5-amino-1-(5''-phospho-D-ribosyl)-4-imidazolecarboxamide (R04640, EC 5.3.1.16). Catalysed by phosphoribosylformimino-5-aminoimidazole carboxamide ribotide isomerase: hisA (CLJ08_11135).
  L-Histidinol <=> L-Histidinal. L-Histidinol + NAD+ <=> L-Histidinal + NADH + H+ (R03012, EC 1.1.1.23). Catalysed by histidinol dehydrogenase: hisD (CLJ08_07845).
  L-Histidinal <=> L-Histidine. L-Histidinal + H2O + NAD+ <=> L-Histidine + NADH + H+ (R01163, EC 1.1.1.23). Catalysed by histidinol dehydrogenase: hisD.
  Hydroxypyruvate <=> D-Glycerate. D-Glycerate + NAD+ <=> Hydroxypyruvate + NADH + H+ (R01388, EC 1.1.1.29). Catalysed by glycerate dehydrogenase: CLJ08_08620.
  UDP-3-O-(3-hydroxytetradecanoyl)-D-glucosamine <=> UDP-2,3-bis(3-hydroxytetradecanoyl)glucosamine. UDP-3-O-(3-hydroxytetradecanoyl)-D-glucosamine + (3R)-3-Hydroxytetradecanoyl-[acyl-carrier protein] <=> UDP-2,3-bis(3-hydroxytetradecanoyl)glucosamine + Acyl-carrier protein (R04550, EC 2.3.1.191). Catalysed by UDP-3-O-[3-hydroxymyristoyl] glucosamine N-acyltransferase: lpxD (CLJ08_18750).
  UDP-2,3-bis(3-hydroxytetradecanoyl)glucosamine + Lipid X <=> Lipid A disaccharide. UDP-2,3-bis(3-hydroxytetradecanoyl)glucosamine + Lipid X <=> UDP + Lipid A disaccharide (R04606, EC 2.4.1.182). Catalysed by lipid-A-disaccharide synthase: CLJ08_18765.
  Lipid A disaccharide <=> 2,3,2'3'-Tetrakis(3-hydroxytetradecanoyl)-D-glucosaminyl-1,6-beta-D-glucosamine 1,4'-bisphosphate. ATP + Lipid A disaccharide <=> ADP + 2,3,2'3'-Tetrakis(3-hydroxytetradecanoyl)-D-glucosaminyl-1,6-beta-D-glucosamine 1,4'-bisphosphate (R04657, EC 2.7.1.130). Catalysed by tetraacyldisaccharide 4'-kinase: CLJ08_04955.
  alpha-D-Glucose 6-phosphate <=> beta-D-Glucose 6-phosphate (R02739, EC 5.1.3.15). Catalysed by glucose-6-phosphate 1-epimerase: CLJ08_13285.
  2-Phosphoglycolate <=> Glycolate. 2-Phosphoglycolate + H2O <=> Glycolate + Orthophosphate (R01334, EC 3.1.3.18). Catalysed by phosphoglycolate phosphatase: CLJ08_15080, CLJ08_20445.
  Glycolate + Oxygen <=> Glyoxylate + Hydrogen peroxide (R00475, EC 1.1.3.15). Catalysed by glycolate dehydrogenase FAD-linked subunit: CLJ08_01390; glycolate dehydrogenase iron-sulfur subunit: CLJ08_01400.
  Uridine <=> alpha-D-Ribose 1-phosphate. Uridine + Orthophosphate <=> Uracil + alpha-D-Ribose 1-phosphate (R01876, EC 2.4.2.2). Catalysed by purine/pyrimidine-nucleoside phosphorylase: CLJ08_21070.
  Thiamin monophosphate <=> Thiamin diphosphate. ATP + Thiamin monophosphate <=> ADP + Thiamin diphosphate (R00617, EC 2.7.4.16). Catalysed by thiamine-monophosphate kinase: thiL (CLJ08_15640).
  Demethylmenaquinol <=> Menaquinol. Demethylmenaquinol + S-Adenosyl-L-methionine <=> Menaquinol + S-Adenosyl-L-homocysteine (R09736, EC 2.1.1.163). Catalysed by demethylmenaquinone methyltransferase / 2-methoxy-6-polyprenyl-1,4-benzoquinol methylase: CLJ08_10620.
  2-Methoxy-6-all-trans-polyprenyl-1,4-benzoquinol <=> 5-Methoxy-2-methyl-3-(all-trans-polyprenyl)benzene-1,4-diol. S-Adenosyl-L-methionine + 2-Methoxy-6-all-trans-polyprenyl-1,4-benzoquinol <=> S-Adenosyl-L-homocysteine + 5-Methoxy-2-methyl-3-(all-trans-polyprenyl)benzene-1,4-diol (R09737, EC 2.1.1.201). Catalysed by demethylmenaquinone methyltransferase / 2-methoxy-6-polyprenyl-1,4-benzoquinol methylase: CLJ08_10620.
  D-Xylulose <=> D-Xylulose 5-phosphate. ATP + D-Xylulose <=> ADP + D-Xylulose 5-phosphate (R01639, EC 2.7.1.17). Catalysed by xylulokinase: xylB (CLJ08_23405).
  Coproporphyrin III <=> Fe-coproporphyrin III. Fe-coproporphyrin III + 2 H+ <=> Coproporphyrin III + Fe2+ (R11329, EC 4.99.1.9). Catalysed by protoporphyrin/coproporphyrin ferrochelatase: CLJ08_08720.
  Quinolinate <=> Nicotinate D-ribonucleotide. Nicotinate D-ribonucleotide + Diphosphate + CO2 <=> Quinolinate + 5-Phospho-alpha-D-ribose 1-diphosphate (R03348, EC 2.4.2.19). Catalysed by nicotinate-nucleotide pyrophosphorylase (carboxylating): CLJ08_17250.
  Deamino-NAD+ <=> NAD+. ATP + Deamino-NAD+ + Ammonia <=> AMP + Diphosphate + NAD+ (R00189, EC 6.3.1.5). Catalysed by NAD+ synthase: nadE (CLJ08_09925).
  Glycine <=> Iminoglycine. Glycine + Oxygen <=> Iminoglycine + Hydrogen peroxide (R07463, EC 1.4.3.19). Catalysed by glycine oxidase: thiO (CLJ08_16835).
  2-C-Methyl-D-erythritol 4-phosphate <=> 4-(Cytidine 5'-diphospho)-2-C-methyl-D-erythritol. 2-C-Methyl-D-erythritol 4-phosphate + CTP <=> 4-(Cytidine 5'-diphospho)-2-C-methyl-D-erythritol + Diphosphate (R05633, EC 2.7.7.60). Catalysed by 2-C-methyl-D-erythritol 4-phosphate cytidylyltransferase: CLJ08_18810.
  4-(Cytidine 5'-diphospho)-2-C-methyl-D-erythritol <=> 2-Phospho-4-(cytidine 5'-diphospho)-2-C-methyl-D-erythritol. 4-(Cytidine 5'-diphospho)-2-C-methyl-D-erythritol + ATP <=> 2-Phospho-4-(cytidine 5'-diphospho)-2-C-methyl-D-erythritol + ADP (R05634, EC 2.7.1.148). Catalysed by 4-diphosphocytidyl-2-C-methyl-D-erythritol kinase: CLJ08_08795.
  Pyruvate <=> L-Alanine. L-Alanine + 2-Oxoglutarate <=> Pyruvate + L-Glutamate (R00258, EC 2.6.1.2). Catalysed by alanine-synthesizing transaminase: CLJ08_05085.
  Sirohydrochlorin <=> Siroheme. Siroheme + 2 H+ <=> Fe2+ + Sirohydrochlorin (R02864, EC 4.99.1.4). Catalysed by uroporphyrin-III C-methyltransferase / precorrin-2 dehydrogenase / sirohydrochlorin ferrochelatase: cobA.
  L-Glutamate <=> N-Acetyl-L-glutamate. Acetyl-CoA + L-Glutamate <=> CoA + N-Acetyl-L-glutamate (R00259, EC 2.3.1.1). Catalysed by amino-acid N-acetyltransferase: argA (CLJ08_11585).
  N-Acetyl-L-glutamate <=> N-Acetyl-L-glutamate 5-phosphate. ATP + N-Acetyl-L-glutamate <=> ADP + N-Acetyl-L-glutamate 5-phosphate (R02649, EC 2.7.2.8). Catalysed by acetylglutamate kinase: argB (CLJ08_13505).
  N-(L-Arginino)succinate <=> L-Arginine + Fumarate. N-(L-Arginino)succinate <=> Fumarate + L-Arginine (R01086, EC 4.3.2.1). Catalysed by argininosuccinate lyase: argH (CLJ08_11960).
  Indoleglycerol phosphate <=> Indole. Indoleglycerol phosphate <=> Indole + D-Glyceraldehyde 3-phosphate (R02340, EC 4.2.1.20). Catalysed by tryptophan synthase beta chain: trpB (CLJ08_12560).
  3-Methyl-2-oxobutanoic acid <=> 2-Dehydropantoate. 5,10-Methylenetetrahydrofolate + 3-Methyl-2-oxobutanoic acid + H2O <=> Tetrahydrofolate + 2-Dehydropantoate (R01226, EC 2.1.2.11). Catalysed by 3-methyl-2-oxobutanoate hydroxymethyltransferase: panB (CLJ08_09430).
  D-4'-Phosphopantothenate <=> (R)-4'-Phosphopantothenoyl-L-cysteine. CTP + D-4'-Phosphopantothenate + L-Cysteine <=> CMP + Diphosphate + (R)-4'-Phosphopantothenoyl-L-cysteine (R04231, EC 6.3.2.5). Catalysed by phosphopantothenoylcysteine decarboxylase / phosphopantothenate---cysteine ligase: coaBC (CLJ08_13520).
  (R)-4'-Phosphopantothenoyl-L-cysteine <=> Pantetheine 4'-phosphate. (R)-4'-Phosphopantothenoyl-L-cysteine <=> Pantetheine 4'-phosphate + CO2 (R03269, EC 4.1.1.36). Catalysed by phosphopantothenoylcysteine decarboxylase / phosphopantothenate---cysteine ligase: coaBC.
  Nitrite <=> Nitric oxide. Nitric oxide + H2O + Ferricytochrome c <=> Nitrite + Ferrocytochrome c + H+ (R00783, EC 1.7.2.1). Catalysed by nitrite reductase (NO-forming): nirK (CLJ08_11255).
  Nitrite <=> Nitric oxide. Nitric oxide + H2O + Oxidized azurin <=> Nitrite + Reduced azurin + H+ (R00785, EC 1.7.2.1). Catalysed by nitrite reductase (NO-forming): nirK.
  Phosphoenolpyruvate + D-Erythrose 4-phosphate <=> 2-Dehydro-3-deoxy-D-arabino-heptonate 7-phosphate. Phosphoenolpyruvate + D-Erythrose 4-phosphate + H2O <=> 2-Dehydro-3-deoxy-D-arabino-heptonate 7-phosphate + Orthophosphate (R01826, EC 2.5.1.54). Catalysed by 3-deoxy-7-phosphoheptulonate synthase: CLJ08_05120, CLJ08_25035.
  3-Dehydroquinate <=> 3-Dehydroshikimate. 3-Dehydroquinate <=> 3-Dehydroshikimate + H2O (R03084, EC 4.2.1.10). Catalysed by 3-dehydroquinate dehydratase II: aroQ (CLJ08_09120), aroQ (CLJ08_23650).
  Acetate <=> Acetyl-CoA. ATP + Acetate + CoA <=> AMP + Diphosphate + Acetyl-CoA (R00235, EC 6.2.1.1). Catalysed by acetyl-CoA synthetase: acs (CLJ08_20105).
  D-Glucose 1-phosphate <=> UDP-glucose. UTP + D-Glucose 1-phosphate <=> Diphosphate + UDP-glucose (R00289, EC 2.7.7.9). Catalysed by UTP--glucose-1-phosphate uridylyltransferase: galU (CLJ08_03060).
  5,10-Methylenetetrahydrofolate <=> 5-Methyltetrahydrofolate. 5-Methyltetrahydrofolate + NAD+ <=> 5,10-Methylenetetrahydrofolate + NADH + H+ (R07168, EC 1.5.1.54). Catalysed by methylenetetrahydrofolate reductase (NADH): metF (CLJ08_10450).
  L-4-Hydroxyphenylglycine + L-Arginine + L-Serine <=> Nocardicin G. 5 ATP + 3 L-4-Hydroxyphenylglycine + L-Arginine + L-Serine + H2O <=> 5 AMP + 5 Diphosphate + Nocardicin G + L-4-Hydroxyphenylglycyl-L-arginine (R10880). Catalysed by MbtH protein: CLJ08_23705.
  L-Glutamine <=> Carbamoyl phosphate. 2 ATP + L-Glutamine + HCO3- + H2O <=> 2 ADP + Orthophosphate + L-Glutamate + Carbamoyl phosphate (R00575, EC 6.3.5.5). Catalysed by carbamoyl-phosphate synthase large subunit: carB (CLJ08_09580).
  Carbamoyl phosphate <=> N-Carbamoyl-L-aspartate. Carbamoyl phosphate + L-Aspartate <=> Orthophosphate + N-Carbamoyl-L-aspartate (R01397, EC 2.1.3.2). Catalysed by aspartate carbamoyltransferase catalytic subunit: pyrB (CLJ08_10560).
  Orotate + 5-Phospho-alpha-D-ribose 1-diphosphate <=> Orotidine 5'-phosphate. Orotidine 5'-phosphate + Diphosphate <=> Orotate + 5-Phospho-alpha-D-ribose 1-diphosphate (R01870, EC 2.4.2.10). Catalysed by orotate phosphoribosyltransferase: CLJ08_13485.
  Orotidine 5'-phosphate <=> UMP. Orotidine 5'-phosphate <=> UMP + CO2 (R00965, EC 4.1.1.23). Catalysed by orotidine-5'-phosphate decarboxylase: CLJ08_05400.
  5-Hydroxyisourate <=> 5-Hydroxy-2-oxo-4-ureido-2,5-dihydro-1H-imidazole-5-carboxylate. 5-Hydroxyisourate + H2O <=> 5-Hydroxy-2-oxo-4-ureido-2,5-dihydro-1H-imidazole-5-carboxylate (R06601, EC 3.5.2.17). Catalysed by 5-hydroxyisourate hydrolase: uraH (CLJ08_20875).
  5-Hydroxy-2-oxo-4-ureido-2,5-dihydro-1H-imidazole-5-carboxylate <=> (S)-Allantoin. 5-Hydroxy-2-oxo-4-ureido-2,5-dihydro-1H-imidazole-5-carboxylate <=> (S)-Allantoin + CO2 (R06604, EC 4.1.1.97). Catalysed by 2-oxo-4-hydroxy-4-carboxy-5-ureidoimidazoline decarboxylase: uraD (CLJ08_20865).
  7,8-Dihydroneopterin 3'-triphosphate <=> 6-Pyruvoyltetrahydropterin. 7,8-Dihydroneopterin 3'-triphosphate <=> 6-Pyruvoyltetrahydropterin + Triphosphate (R04286, EC 4.2.3.12). Catalysed by 6-pyruvoyltetrahydropterin/6-carboxytetrahydropterin synthase: queD.
  Ammonia <=> L-Glutamine. ATP + L-Glutamate + Ammonia <=> ADP + Orthophosphate + L-Glutamine (R00253, EC 6.3.1.2). Catalysed by glutamine synthetase: CLJ08_11580, CLJ08_19685, CLJ08_20285.
  Pseudaminic acid <=> CMP-pseudaminic acid. Pseudaminic acid + CTP <=> CMP-pseudaminic acid + Diphosphate (R09843, EC 2.7.7.81). Catalysed by pseudaminic acid cytidylyltransferase: pseF (CLJ08_05580).
  Anthranilate <=> N-(5-Phospho-D-ribosyl)anthranilate. N-(5-Phospho-D-ribosyl)anthranilate + Diphosphate <=> Anthranilate + 5-Phospho-alpha-D-ribose 1-diphosphate (R01073, EC 2.4.2.18). Catalysed by anthranilate phosphoribosyltransferase: trpD (CLJ08_15100).
  Indoleglycerol phosphate <=> L-Tryptophan. L-Serine + Indoleglycerol phosphate <=> L-Tryptophan + D-Glyceraldehyde 3-phosphate + H2O (R02722, EC 4.2.1.20). Catalysed by tryptophan synthase beta chain: trpB.
  (2R)-3-Sulfolactate <=> 3-Sulfopyruvate. (2R)-3-Sulfolactate + NAD+ <=> 3-Sulfopyruvate + NADH + H+ (R07136, EC 1.1.1.37). Catalysed by malate dehydrogenase: CLJ08_01775.
  Sedoheptulose 7-phosphate <=> D-glycero-beta-D-manno-Heptose 7-phosphate (R05645, EC 5.3.1.28). Catalysed by D-sedoheptulose 7-phosphate isomerase: CLJ08_17675.
  D-glycero-beta-D-manno-Heptose 1,7-bisphosphate <=> D-glycero-beta-D-manno-Heptose 1-phosphate. D-glycero-beta-D-manno-Heptose 1,7-bisphosphate + H2O <=> D-glycero-beta-D-manno-Heptose 1-phosphate + Orthophosphate (R05647, EC 3.1.3.82). Catalysed by D-glycero-D-manno-heptose 1,7-bisphosphate phosphatase: CLJ08_12665.
  Propanoyl-CoA <=> Propenoyl-CoA. Electron-transferring flavoprotein + Propanoyl-CoA <=> Reduced electron-transferring flavoprotein + Propenoyl-CoA (R04432, EC 1.3.8.1). Catalysed by butyryl-CoA dehydrogenase: CLJ08_03960.
  Reduced FMN <=> FMN. Reduced FMN + NAD+ <=> FMN + NADH + H+ (R05705, EC 1.5.1.36). Catalysed by 4-hydroxyphenylacetate 3-hydroxylase, reductase component: CLJ08_26060.
  3,4-Dihydroxyphenylacetate <=> 2-Hydroxy-5-carboxymethylmuconate semialdehyde. 3,4-Dihydroxyphenylacetate + Oxygen <=> 2-Hydroxy-5-carboxymethylmuconate semialdehyde (R03303, EC 1.13.11.15). Catalysed by 3,4-dihydroxyphenylacetate 2,3-dioxygenase: hpaD (CLJ08_25210).
  2-Hydroxy-5-carboxymethylmuconate semialdehyde <=> 5-Carboxymethyl-2-hydroxymuconate. 2-Hydroxy-5-carboxymethylmuconate semialdehyde + NAD+ + H2O <=> 5-Carboxymethyl-2-hydroxymuconate + NADH + H+ (R04418, EC 1.2.1.60). Catalysed by 5-carboxymethyl-2-hydroxymuconic-semialdehyde dehydrogenase: hpaE (CLJ08_25215).
  1-Dephospho-KDO2-lipid A <=> 1-PEtN-KDO2-lipid A. Phosphatidylethanolamine + 1-Dephospho-KDO2-lipid A <=> Diacylglycerol + 1-PEtN-KDO2-lipid A (R12202, EC 2.7.8.43). Catalysed by lipid A ethanolaminephosphotransferase: CLJ08_19435.
  8-Amino-7-(carboxyamino)nonanoate <=> Dethiobiotin. 8-Amino-7-(carboxyamino)nonanoate + ATP <=> Dethiobiotin + ADP + Orthophosphate (R12934, EC 6.3.3.3). Catalysed by dethiobiotin synthetase: bioD.
  L-Glutamate + L-Cysteine <=> gamma-L-Glutamyl-L-cysteine. ATP + L-Glutamate + L-Cysteine <=> ADP + Orthophosphate + gamma-L-Glutamyl-L-cysteine (R00894, EC 6.3.2.2). Catalysed by glutamate---cysteine ligase / carboxylate-amine ligase: CLJ08_25270.
  S-Adenosyl-L-methionine <=> S-Adenosyl-L-homocysteine. S-Adenosyl-L-methionine + DNA cytosine <=> S-Adenosyl-L-homocysteine + 5-Methylcytosine in DNA (R04858, EC 2.1.1.37). Catalysed by DNA (cytosine-5)-methyltransferase 1: CLJ08_23370.
  ADP <=> ATP. ATP + NDP <=> ADP + Nucleoside triphosphate (R00331, EC 2.7.4.6). Catalysed by nucleoside-diphosphate kinase: CLJ08_08265.
  1D-myo-Inositol 3-phosphate <=> myo-Inositol. 1D-myo-Inositol 3-phosphate + H2O <=> myo-Inositol + Orthophosphate (R01187, EC 3.1.3.25). Catalysed by myo-inositol-1(or 4)-monophosphatase: CLJ08_08320.
  N-Acetylputrescine <=> N4-Acetylaminobutanal. N-Acetylputrescine + H2O + Oxygen <=> N4-Acetylaminobutanal + Ammonia + Hydrogen peroxide (R04025, EC 1.4.3.4). Catalysed by monoamine oxidase: CLJ08_25545.
  gamma-L-Glutamylputrescine <=> gamma-Glutamyl-gamma-aminobutyraldehyde. gamma-L-Glutamylputrescine + H2O + Oxygen <=> gamma-Glutamyl-gamma-aminobutyraldehyde + Ammonia + Hydrogen peroxide (R07415, EC 1.4.3.-). Catalysed by gamma-glutamylputrescine oxidase: CLJ08_13575, CLJ08_22805.
  L-Glutamate <=> L-Glutamyl 5-phosphate. ATP + L-Glutamate <=> ADP + L-Glutamyl 5-phosphate (R00239, EC 2.7.2.11). Catalysed by glutamate 5-kinase: CLJ08_08985.
  UDP-alpha-D-galactose <=> UDP-glucose. UDP-glucose <=> UDP-alpha-D-galactose (R00291, EC 5.1.3.2). Catalysed by UDP-glucose 4-epimerase: CLJ08_15550.
  2-Oxo-2,3-dihydrofuran-5-acetate <=> 3-Oxoadipate. 2-Oxo-2,3-dihydrofuran-5-acetate + H2O <=> 3-Oxoadipate (R02991, EC 3.1.1.24). Catalysed by 3-oxoadipate enol-lactonase: pcaD (CLJ08_07580).
  1-Acyl-sn-glycerol 3-phosphate <=> Phosphatidate. Phosphatidate + CoA <=> 1-Acyl-sn-glycerol 3-phosphate + Acyl-CoA (R02241, EC 2.3.1.51). Catalysed by 1-acyl-sn-glycerol-3-phosphate acyltransferase: CLJ08_12670.
  cis-4-Hydroxy-D-proline <=> 1-Pyrroline-4-hydroxy-2-carboxylate. cis-4-Hydroxy-D-proline + Acceptor <=> 1-Pyrroline-4-hydroxy-2-carboxylate + Reduced acceptor (R11428, EC 1.5.99.-). Catalysed by D-hydroxyproline dehydrogenase: CLJ08_19360.
  3-(Methylthio)propanoyl-CoA <=> 3-(Methylthio)acryloyl-CoA. 3-(Methylthio)propanoyl-CoA + Acceptor <=> 3-(Methylthio)acryloyl-CoA + Reduced acceptor (R11130, EC 1.3.99.41). Catalysed by 3-(methylsulfanyl)propanoyl-CoA dehydrogenase: CLJ08_14790.
  O-Phospho-L-serine <=> L-Serine. O-Phospho-L-serine + H2O <=> L-Serine + Orthophosphate (R00582, EC 3.1.3.3). Catalysed by phosphoserine phosphatase: serB (CLJ08_10115).
  4-Aminobutanoate <=> Succinate semialdehyde. 4-Aminobutanoate + 2-Oxoglutarate <=> Succinate semialdehyde + L-Glutamate (R01648, EC 2.6.1.19). Catalysed by 5-aminovalerate/4-aminobutyrate aminotransferase: CLJ08_11770.
  L-Arogenate <=> L-Phenylalanine. L-Arogenate <=> L-Phenylalanine + H2O + CO2 (R00691, EC 4.2.1.51). Catalysed by chorismate mutase / prephenate dehydratase: CLJ08_05620.
  Choline <=> Betaine aldehyde. Choline + Acceptor <=> Betaine aldehyde + Reduced acceptor (R01025, EC 1.1.99.1). Catalysed by choline dehydrogenase: betA (CLJ08_10895).
  Nitrite <=> Ammonia. Ammonia + 3 NAD+ + 2 H2O <=> Nitrite + 3 NADH + 3 H+ (R00787, EC 1.7.1.15). Catalysed by nitrite reductase (NADH) small subunit: nirD (CLJ08_07245).
  Starch <=> D-Glucose 1-phosphate. Starch + Orthophosphate <=> Amylose + D-Glucose 1-phosphate (R02111, EC 2.4.1.1). Catalysed by 4-alpha-glucanotransferase: malQ (CLJ08_22685).
  UDP-N-acetyl-alpha-D-glucosamine <=> UDP-N-acetyl-D-mannosamine (R00420, EC 5.1.3.14). Catalysed by UDP-N-acetylglucosamine 2-epimerase (non-hydrolysing): CLJ08_02220.
  Hexadecanoic acid <=> Palmitoyl-CoA. ATP + Hexadecanoic acid + CoA <=> AMP + Palmitoyl-CoA + Diphosphate (R01280, EC 6.2.1.3). Catalysed by long-chain-fatty-acid---CoA ligase: CLJ08_19670, CLJ08_19675.
  Ubiquinone + NADH + H+ => Ubiquinol + NAD+. Ubiquinone + NADH + H+ + 4 H+ <=> Ubiquinol + NAD+ + 4 H+ (R11945, EC 7.1.1.2). Catalysed by NADH-quinone oxidoreductase subunit E: CLJ08_03290; NADH-quinone oxidoreductase subunit M: CLJ08_03330.
  2-Oxoadipate <=> Glutaryl-CoA. 2-Oxoadipate + CoA + NAD+ <=> Glutaryl-CoA + CO2 + NADH + H+ (R01933, EC 1.2.1.-). Catalysed by dihydrolipoyl dehydrogenase: lpdA; 2-oxoglutarate dehydrogenase E2 component (dihydrolipoamide succinyltransferase): CLJ08_04380.
  Cadaverine <=> N-Hydroxycadaverine. Cadaverine + FADH2 + Oxygen <=> N-Hydroxycadaverine + FAD + H2O (R13598, EC 1.14.13.-). Catalysed by putrescine/cadaverine/1,3-diaminopropane N-hydroxylase: basC (CLJ08_25625).
  Malonyl-[acyl-carrier protein] + Hexadecanoyl-[acp] <=> 3-Oxostearoyl-[acp]. Hexadecanoyl-[acp] + Malonyl-[acyl-carrier protein] <=> 3-Oxostearoyl-[acp] + Acyl-carrier protein + CO2 (R07762, EC 2.3.1.179). Catalysed by 3-oxoacyl-[acyl-carrier-protein] synthase II: fabF.

This pathway is Metabolic pathways - Pseudomonas mosselii.
KEGG pathway pmol01100
